Cardiolipin Biosynthesis CL(i-13:0/i-21:0/a-17:0/i-24:0) (SMP0059912, PW060858)

Organism: Homo sapiens
Category: Disease

Description
Cardiolipin (CL) is an important component of the inner mitochondrial membrane where it constitutes about 20% of the total lipid composition. It is essential for the optimal function of numerous enzymes that are involved in mitochondrial energy metabolism. (Wikipedia) Cardiolipin biosynthesis occurs mainly in the mitochondria, but there also exists an alternative synthesis route for CDP-diacylglycerol that takes place in the endoplasmic reticulum. This second route may supplement this pathway. All membrane-localized enzymes are coloured dark green in the image. First, dihydroxyacetone phosphate (or glycerone phosphate) from glycolysis is used by the cytosolic enzyme glycerol-3-phosphate dehydrogenase [NAD(+)] to synthesize sn-glycerol 3-phosphate. Second, the mitochondrial outer membrane enzyme glycerol-3-phosphate acyltransferase esterifies an acyl-group to the sn-1 position of sn-glycerol 3-phosphate to form 1-acyl-sn-glycerol 3-phosphate (lysophosphatidic acid or LPA). Third, the enzyme 1-acyl-sn-glycerol-3-phosphate acyltransferase converts LPA into phosphatidic acid (PA or 1,2-diacyl-sn-glycerol 3-phosphate) by esterifying an acyl-group to the sn-2 position of the glycerol backbone. PA is then transferred to the inner mitochondrial membrane to continue cardiolipin synthesis. Fourth, magnesium-dependent phosphatidate cytidylyltransferase catalyzes the conversion of PA into CDP-diacylglycerol. Fifth, CDP-diacylglycerol--glycerol-3-phosphate 3-phosphatidyltransferase synthesizes phosphatidylglycerophosphate (PGP). Sixth, phosphatidylglycerophosphatase and protein-tyrosine phosphatase dephosphorylates PGP to form phosphatidylglycerol (PG). Last, cardiolipin synthase catalyzes the synthesis of cardiolipin by transferring a phosphatidyl group from a second CDP-diacylglycerol to PG. It requires a divalent metal cation cofactor. Newly synthesized cardiolipins undergo remodeling, a process carried out by the enzyme tafazzin. A mutated tafazzin gene disrupts this post-synthetic remodeling and causes Barth syndrome (BTHS), an X-linked human disease (PMID: 16973164). BTHS patients seem to lack acyl specificity and consequently, many potential cardiolipin species can exist (PMID: 16226238).

Reactions and transport
1. NADH + Dihydroxyacetone phosphate + Hydrogen Ion => NAD + Glycerol 3-phosphate; enzyme: Glycerol-3-phosphate dehydrogenase [NAD(+)], cytoplasmic (GPD1)
2. Isotridecanoyl-CoA + Glycerol 3-phosphate => Coenzyme A + LPA(i-13:0/0:0); enzyme: Glycerol-3-phosphate acyltransferase 1, mitochondrial (GPAM)
3. LPA(i-13:0/0:0) + Isoheneicosanoyl-CoA => Coenzyme A + PA(i-13:0/i-21:0); enzyme: 1-acyl-sn-glycerol-3-phosphate acyltransferase epsilon (AGPAT5)
4. Cytidine triphosphate + PA(i-13:0/i-21:0) => CDP-DG(i-13:0/i-21:0) + Pyrophosphate; enzyme: Phosphatidate cytidylyltransferase 2 (CDS2); EC 2.7.7.41
5. CDP-DG(i-13:0/i-21:0) + Glycerol 3-phosphate => Cytidine monophosphate + PGP(i-13:0/i-21:0); enzyme: CDP-diacylglycerol--glycerol-3-phosphate 3-phosphatidyltransferase, mitochondrial (PGS1); EC 2.7.8.5
6. PGP(i-13:0/i-21:0) + Water => PG(i-13:0/i-21:0) + Phosphate; enzyme: Phosphatidylglycerophosphatase and protein-tyrosine phosphatase 1 (PTPMT1)
7. PG(i-13:0/i-21:0) + CDP-DG(a-17:0/i-24:0) => Cytidine monophosphate + CL(i-13:0/i-21:0/a-17:0/i-24:0); enzyme: Cardiolipin synthase (CRLS1)

Linked pathways
Glycolysis via Dihydroxyacetone phosphate

Proteins
Phosphatidate cytidylyltransferase 2 (CDS2, O95674); Cardiolipin synthase (CRLS1, Q9UJA2); CDP-diacylglycerol--glycerol-3-phosphate 3-phosphatidyltransferase, mitochondrial (PGS1, Q32NB8); Glycerol-3-phosphate acyltransferase 1, mitochondrial (GPAM, Q9HCL2); Glycerol-3-phosphate dehydrogenase [NAD(+)], cytoplasmic (GPD1, P21695); Phosphatidylglycerophosphatase and protein-tyrosine phosphatase 1 (PTPMT1, Q8WUK0); 1-acyl-sn-glycerol-3-phosphate acyltransferase epsilon (AGPAT5, Q9NUQ2)

Metabolites
CDP-DG(a-17:0/i-24:0); CDP-DG(i-13:0/i-21:0); CL(i-13:0/i-21:0/a-17:0/i-24:0); Coenzyme A; Cytidine monophosphate; Cytidine triphosphate; Dihydroxyacetone phosphate; Glycerol 3-phosphate; Hydrogen Ion; Isoheneicosanoyl-CoA; Isotridecanoyl-CoA; LPA(i-13:0/0:0); NAD; NADH; PA(i-13:0/i-21:0); PG(i-13:0/i-21:0); PGP(i-13:0/i-21:0); Phosphate; Pyrophosphate; Water

References
PMID 16678169, PMID 21173190, PMID 22409430, PMID 18238778, PMID 16460752, PMID 24549054, PMID 7772607, PMID 14702039, PMID 17974005